Taurine and hypotaurine metabolism in Burkholderia mallei (strain NCTC 10229)
Subsystem of Path2Models BMID000000140740, a genome-scale metabolic model of Burkholderia mallei (strain NCTC 10229). It holds 8 reactions and 17 genes.
The model assigns no subsystems; reactions are grouped by the KEGG pathway of their KEGG reaction, so a group may be only a fragment of its pathway. Arrows are two-way because the pipeline did not curate directions.

1. L-glutamate:NAD+ oxidoreductase (deaminating) (MNXR32818_i), EC 1.4.1.2, 1.4.1.3, 1.4.1.4
   H2O + NAD(+) + L-glutamate ⇌ H(+) + NADH(2-) + NH4(+) + 2-oxoglutarate  (intracellular)
   Genes: BMA10229_A1212 or BMA10229_A1767 or BMA10229_A1768
   KEGG R00243

2. Taurine, 2-oxoglutarate:O2 oxidoreductase (sulfite-forming) (MNXR4987_i), EC 1.14.11.17
   CO(2) + ammonioacetaldehyde + succinate(2-) + HSO(3)(-) ⇌ 2-oxoglutarate + taurine + dioxygen  (intracellular)
   Genes: BMA10229_0776 or BMA10229_1351 or BMA10229_2016 or BMA10229_A3179 or MetaCyc_GJI8_5422_MONOMER or MetaCyc_GJI8_4758_MONOMER
   KEGG R05320

3. L-Cysteine:oxygen oxidoreductase (MNXR1352_i), EC 1.13.11.20
   H(+) + 3-sulfino-L-alanine ⇌ dioxygen + L-cysteine zwitterion  (intracellular)
   Genes: MetaCyc_GJI8_693_MONOMER
   KEGG R00893

4. (5-L-glutamyl)-peptide:taurine 5-glutamyltransferase (MNXR59275_i), EC 2.3.2.2
   taurine + (5-L-Glutamyl)-peptide ⇌ a peptide + 5-Glutamyl-taurine  (intracellular)
   Genes: BMA10229_0268 or BMA10229_A1379 or BMA10229_A2376
   KEGG R01687

5. L-Alanine:NAD+ oxidoreductase (deaminating) (MNXR621_i), EC 1.4.1.1
   H2O + L-alanine zwitterion + NAD(+) ⇌ H(+) + NADH(2-) + NH4(+) + pyruvate  (intracellular)
   Genes: BMA10229_A0021
   KEGG R00396

6. isethionate:ferricytochrome-c oxidoreductase (MNXR17044_i), EC 1.1.2.-
   2 H(+) + sulfoacetaldehyde + 2 ferrocytochrome c ⇌ 2-hydroxyethane-1-sulfonate + 2 ferricytochrome c  (intracellular)
   Genes: BMA10229_1660
   KEGG R06981

7. ATP:acetate phosphotransferase (MNXR390_i), EC 2.7.2.1, 2.7.2.15
   acetyl phosphate(2-) + ADP ⇌ acetate + ATP  (intracellular)
   Genes: MetaCyc_GJI8_832_MONOMER
   KEGG R00315

8. acetyl-CoA:phosphate acetyltransferase (MNXR4502_i), EC 2.3.1.8
   CoA + acetyl phosphate(2-) ⇌ acetyl-CoA(4-) + phosphate  (intracellular)
   Genes: MetaCyc_GJI8_1969_MONOMER
   KEGG R00230